1-Acyl-sn-glycero-3-phosphoglycerol (N-C18:1) metabolism (SMP0685320)

Organism: Alistipes shahii
Category: Metabolite Pathway / Metabolic
Propagated by homology from SMP0653510

Description
The metabolism of 1-Acyl-sn-glycero-3-phosphoethanolamine compounds represents a tightly coordinated sequence of biosynthetic and degradative processes that connect lipid metabolism with central carbon pathways such as glycolysis. The pathway typically begins with the formation of glycerol 3-phosphate, generated through the NADPH-dependent reduction of dihydroxyacetone phosphate (DHAP) by glycerol-3-phosphate dehydrogenase, linking the lipid pathway to glycolytic intermediates. This glycerol 3-phosphate then serves as a foundational scaffold for phospholipid biosynthesis. In the first acylation step, glycerol-3-phosphate acyltransferase transfers an acyl group from a corresponding acyl-CoA (such as lauroyl-, myristoyl-, or palmitoyl-CoA) to the sn-1 position, producing a lysophosphatidic acid (LysoPA) species. A second acyl chain, typically unsaturated, is added at the sn-2 position by 1-acylglycerol-3-phosphate O-acyltransferase, forming a fully acylated phosphatidic acid (PA). This PA is then activated by CDP-diglyceride synthetase using cytidine triphosphate (CTP) to yield CDP-diacylglycerol (CDP-DG), a key intermediate in the biosynthesis of phospholipids. Through the action of phosphatidylserine synthase, L-serine is incorporated to form phosphatidylserine (PS), which is subsequently decarboxylated by phosphatidylserine decarboxylase to produce phosphatidylethanolamine (PE). This PE can then undergo N-acylation of its ethanolamine headgroup, catalyzed by phospholipase A1, which transfers an additional acyl group (often saturated) from an acyl-CoA to form 1-Acyl-sn-glycero-3-phosphoethanolamine (N-acyl-PE). At this point, the N-acyl-PE molecule may function as a membrane-associated signaling or structural lipid. However, it can also be routed back into central metabolism. Glycerophosphoryl diester phosphodiesterase hydrolyzes the compound to yield 1-acyl-sn-glycerol 3-phosphate, ethanolamine, and a proton. The liberated ethanolamine is further catabolized by ethanolamine ammonia-lyase, which converts it into acetaldehyde and ammonia. Acetaldehyde is then oxidized by acetaldehyde dehydrogenase in the presence of NAD⁺ and Coenzyme A to form acetyl-CoA, a core metabolic intermediate that feeds directly into the TCA cycle or glycolysis via the acetyl-CoA.